One subsystem of ArabidopsisCoreModel (emilpaulitz/PCM), a genome-scale metabolic model of Arabidopsis thaliana: 6 reactions and 7 genes.

- H+ + Ribulose 5-phosphate => Formate + L-3,4-Dihydroxybutan-2-one 4-phosphate in the chloroplast. D-ribulose 5-phosphate formate-lyase (L-3,4-dihydroxybutan-2-one 4-phosphate-forming) (EC 4.1.99.12), encoded by RIBA2 [At2g22450] or GCH [At5g64300].
- 5-Amino-6-(1-D-ribitylamino)uracil + L-3,4-Dihydroxybutan-2-one 4-phosphate <=> 2 H2O + 2 H+ + Orthophosphate + 6,7-Dimethyl-8-(D-ribityl)lumazine in the chloroplast. lumazine synthase; 2.5.1.78, encoded by COS1 [At2g44050].
- H+ + ATP + Riboflavin => ADP + FMN; Riboflavin-5-phosphate in the chloroplast. riboflavin kinase; 2.7.1.26, encoded by FMN/FHY [At4g21470].
- H2O + FMN; Riboflavin-5-phosphate => 2 H+ + Orthophosphate + Riboflavin in the chloroplast. FMN phosphatase; 3.1.3.102, encoded by FHY1 [At1g79790].
- H+ + ATP + FMN; Riboflavin-5-phosphate => Diphosphate, Pyrophosphate + FAD; Flavin adenine dinucleotide in the chloroplast. FAD synthase; 2.7.7.2, encoded by AT5G08340 [At5g08340].
- H2O + FAD; Flavin adenine dinucleotide => 2 H+ + Adenosine 5-phosphate + FMN; Riboflavin-5-phosphate in the chloroplast. FAD nucleotidohydrolase; 3.6.1.18, encoded by NUDX23 [At2g42070].

Genes: RIBA2, GCH, COS1, FMN/FHY, FHY1, AT5G08340, NUDX23

Subsystem: Riboflavin metabolism